A KEGG organism pathway
Organism: Rhodococcus sp. DN22 (Prokaryotes > Bacteria > Actinomycetota > Rhodococcus)
Derived from the reference map by orthology, which does not show that the pathway is active here.
Only part of this genome's gene assignments is listed here.

Reaction sequence 1 (genes listed for only part of it):
1) UDP => dUDP. dUDP + Thioredoxin disulfide + H2O <=> Thioredoxin + UDP (R02018, EC 1.17.4.1). Catalysed by ribonucleoside-diphosphate reductase alpha chain: nrdE (RA302_11400).
2) dUDP <=> dUTP. ATP + dUDP <=> ADP + dUTP (R02331, EC 2.7.4.6). Catalysed by nucleoside-diphosphate kinase: ndk (RA302_18210).
3) dUTP => dUMP. dUTP + H2O <=> dUMP + Diphosphate (R02100, EC 3.6.1.23). Catalysed by dUTP diphosphatase: dut (RA302_13450).
4) dUMP => dTMP. 5,10-Methylenetetrahydrofolate + dUMP + NADPH + H+ <=> Tetrahydrofolate + dTMP + NADP+ (R06613, EC 2.1.1.148). Catalysed by thymidylate synthase (FAD): thyX (RA302_12995).
5) dTMP => dTDP. Reaction R02094.
6) dTDP <=> dTTP. ATP + dTDP <=> ADP + dTTP (R02093, EC 2.7.4.6). Catalysed by nucleoside-diphosphate kinase: ndk.

Reaction sequence 2:
1) ADP => dADP. dADP + Thioredoxin disulfide + H2O <=> Thioredoxin + ADP (R02017, EC 1.17.4.1). Catalysed by ribonucleoside-diphosphate reductase alpha chain: nrdE.
2) dADP => dATP. ATP + dADP <=> ADP + dATP (R01137, EC 2.7.4.6). Catalysed by nucleoside-diphosphate kinase: ndk.
3) New starting compound: GDP => dGDP. dGDP + Thioredoxin disulfide + H2O <=> GDP + Thioredoxin (R02019, EC 1.17.4.1). Catalysed by ribonucleoside-diphosphate reductase alpha chain: nrdE.
4) dGDP => dGTP. ATP + dGDP <=> ADP + dGTP (R01857, EC 2.7.4.6). Catalysed by nucleoside-diphosphate kinase: ndk.
5) New starting compound: CDP => dCDP. dCDP + Thioredoxin disulfide + H2O <=> Thioredoxin + CDP (R02024, EC 1.17.4.1). Catalysed by ribonucleoside-diphosphate reductase alpha chain: nrdE.
6) dCDP <=> dCTP. ATP + dCDP <=> ADP + dCTP (R02326, EC 2.7.4.6). Catalysed by nucleoside-diphosphate kinase: ndk.
7) New starting compound: UDP => dUDP. Reaction R02018 (nrdE), as in step 1 of reaction sequence 1.
8) dUDP <=> dUTP. Reaction R02331 (ndk), as in step 2 of reaction sequence 1.

Reaction sequence 3 (genes listed for only part of it):
1) UMP <=> UDP. ATP + UMP <=> ADP + UDP (R00158, EC 2.7.4.22). Catalysed by uridylate kinase: pyrH (RA302_12120).
2) UDP <=> UTP. ATP + UDP <=> ADP + UTP (R00156, EC 2.7.4.6). Catalysed by nucleoside-diphosphate kinase: ndk.
3) UTP => CTP. Reaction R00571 or R00573.
4) CTP <=> CDP. ATP + CDP <=> ADP + CTP (R00570, EC 2.7.4.6). Catalysed by nucleoside-diphosphate kinase: ndk.

Further reactions:
L-Glutamine => Carbamoyl phosphate. 2 ATP + L-Glutamine + HCO3- + H2O <=> 2 ADP + Orthophosphate + L-Glutamate + Carbamoyl phosphate (R00575, EC 6.3.5.5). Catalysed by carbamoyl-phosphate synthase large subunit: carB (RA302_14205); carbamoyl-phosphate synthase small subunit: carA (RA302_14200).
Orotate + 5-Phospho-alpha-D-ribose 1-diphosphate <=> Orotidine 5'-phosphate. Orotidine 5'-phosphate + Diphosphate <=> Orotate + 5-Phospho-alpha-D-ribose 1-diphosphate (R01870, EC 2.4.2.10). Catalysed by orotate phosphoribosyltransferase: pyrE (RA302_06965).
Orotidine 5'-phosphate => UMP. Orotidine 5'-phosphate <=> UMP + CO2 (R00965, EC 4.1.1.23). Catalysed by orotidine-5'-phosphate decarboxylase: pyrF (RA302_14210).
Uracil => UMP. UMP + Diphosphate <=> Uracil + 5-Phospho-alpha-D-ribose 1-diphosphate (R00966, EC 2.4.2.9). Catalysed by uracil phosphoribosyltransferase: upp (RA302_10250), upp (RA302_28895); pyrimidine operon attenuation protein / uracil phosphoribosyltransferase: pyrR (RA302_14180).
UMP => Uridine. UMP + H2O <=> Uridine + Orthophosphate (R00963, EC 3.1.3.5). Catalysed by 5'-nucleotidase: RA302_01495; 5'-nucleotidase: RA302_07255.
dUMP => Deoxyuridine. dUMP + H2O <=> Deoxyuridine + Orthophosphate (R02102, EC 3.1.3.5). Catalysed by 5'-nucleotidase: RA302_01495; 5'-nucleotidase: RA302_07255.
dTMP => Thymidine. dTMP + H2O <=> Thymidine + Orthophosphate (R01569, EC 3.1.3.5). Catalysed by 5'-nucleotidase: RA302_01495; 5'-nucleotidase: RA302_07255.
CMP => Cytidine. CMP + H2O <=> Cytidine + Orthophosphate (R00511, EC 3.1.3.5). Catalysed by 5'-nucleotidase: RA302_01495; 5'-nucleotidase: RA302_07255.
CMP <=> CDP. ATP + CMP <=> ADP + CDP (R00512, EC 2.7.4.25). Catalysed by CMP/dCMP kinase: cmk (RA302_15450).
dCMP => Deoxycytidine. dCMP + H2O <=> Deoxycytidine + Orthophosphate (R01664, EC 3.1.3.5). Catalysed by 5'-nucleotidase: RA302_01495; 5'-nucleotidase: RA302_07255.
dCMP <=> dCDP. ATP + dCMP <=> ADP + dCDP (R01665, EC 2.7.4.25). Catalysed by CMP/dCMP kinase: cmk.
2'-Deoxy-5-hydroxymethylcytidine-5'-diphosphate => 2'-Deoxy-5-hydroxymethylcytidine-5'-triphosphate. 2'-Deoxy-5-hydroxymethylcytidine-5'-diphosphate + ATP <=> 2'-Deoxy-5-hydroxymethylcytidine-5'-triphosphate + ADP (R00139, EC 2.7.4.6). Catalysed by nucleoside-diphosphate kinase: ndk.
Deoxycytidine => Deoxyuridine. Deoxycytidine + H2O <=> Deoxyuridine + Ammonia (R02485, EC 3.5.4.5). Catalysed by cytidine deaminase: RA302_10210.
dCTP => dUTP. dCTP + H2O <=> dUTP + Ammonia (R02325, EC 3.5.4.13). Catalysed by dCTP deaminase: dcd (RA302_06260).
Cytidine => Uridine. Cytidine + H2O <=> Uridine + Ammonia (R01878, EC 3.5.4.5). Catalysed by cytidine deaminase: RA302_10210.

This pathway is Pyrimidine metabolism - Rhodococcus sp. DN22.
KEGG pathway rhoo00240
Class: Metabolism > Nucleotide metabolism

Modules complete in this genome:
Pyrimidine deoxyribonucleotide biosynthesis, UDP => dTTP (M00938)
